Folate biosynthesis - Escherichia sp. F1
KEGG pathway esf00790
Organism: Escherichia sp. F1 (Prokaryotes > Bacteria > Enterobacteria > Escherichia)
Projected from a reference pathway through KEGG orthologs, so not all of it need apply to this organism.
Only part of this genome's gene assignments is listed here.
Class: Metabolism > Metabolism of cofactors and vitamins

PreQ1 biosynthesis, GTP => 7-Aminomethyl-7-deazaguanine (module M00988, complete in this genome)
Step 1: GTP => Formamidopyrimidine nucleoside triphosphate. GTP + H2O <=> Formamidopyrimidine nucleoside triphosphate (R00428, EC 3.5.4.16). Catalysed by GTP cyclohydrolase IA: folE (ACK8NJ_08490).
Step 2: Formamidopyrimidine nucleoside triphosphate => 2,5-Diaminopyrimidine nucleoside triphosphate. Formamidopyrimidine nucleoside triphosphate + H2O <=> 2,5-Diaminopyrimidine nucleoside triphosphate + Formate (R05046, EC 3.5.4.16). Catalysed by GTP cyclohydrolase IA: folE.
Step 3: 2,5-Diaminopyrimidine nucleoside triphosphate <=> 2,5-Diamino-6-(5'-triphosphoryl-3',4'-trihydroxy-2'-oxopentyl)-amino-4-oxopyrimidine (R05048, EC 3.5.4.16). Catalysed by GTP cyclohydrolase IA: folE.
Step 4: 2,5-Diamino-6-(5'-triphosphoryl-3',4'-trihydroxy-2'-oxopentyl)-amino-4-oxopyrimidine => 7,8-Dihydroneopterin 3'-triphosphate. 7,8-Dihydroneopterin 3'-triphosphate + H2O <=> 2,5-Diamino-6-(5'-triphosphoryl-3',4'-trihydroxy-2'-oxopentyl)-amino-4-oxopyrimidine (R04639, EC 3.5.4.16). Catalysed by GTP cyclohydrolase IA: folE.
Step 5: 7,8-Dihydroneopterin 3'-triphosphate => 6-Carboxy-5,6,7,8-tetrahydropterin. 7,8-Dihydroneopterin 3'-triphosphate + H2O <=> 6-Carboxy-5,6,7,8-tetrahydropterin + Acetaldehyde + Triphosphate (R09959, EC 4.1.2.50). Catalysed by 6-pyruvoyltetrahydropterin/6-carboxytetrahydropterin synthase: queD (ACK8NJ_05165).
Step 6: 6-Carboxy-5,6,7,8-tetrahydropterin => 7-Carboxy-7-carbaguanine. 6-Carboxy-5,6,7,8-tetrahydropterin <=> 7-Carboxy-7-carbaguanine + Ammonia (R10002, EC 4.3.99.3). Catalysed by 7-carboxy-7-deazaguanine synthase: queE (ACK8NJ_05110).
Step 7: 7-Carboxy-7-carbaguanine => 7-Cyano-7-carbaguanine. 2 ATP + Ammonia + 7-Carboxy-7-carbaguanine <=> 2 AMP + 2 Diphosphate + 7-Cyano-7-carbaguanine (R09978, EC 6.3.4.20). Catalysed by 7-cyano-7-deazaguanine synthase: queC (ACK8NJ_17530).
Step 8: 7-Cyano-7-carbaguanine => 7-Aminomethyl-7-carbaguanine. 7-Aminomethyl-7-carbaguanine + 2 NADP+ <=> 7-Cyano-7-carbaguanine + 2 NADPH + 2 H+ (R07605, EC 1.7.1.13). Catalysed by 7-cyano-7-deazaguanine reductase: queF (ACK8NJ_05030).

Tetrahydrofolate biosynthesis, GTP => THF (module M00126, partly present)
Step 1: GTP => Formamidopyrimidine nucleoside triphosphate. Reaction R00428 (folE), as in step 1 of module M00988.
Step 2: Formamidopyrimidine nucleoside triphosphate => 2,5-Diaminopyrimidine nucleoside triphosphate. Reaction R05046 (folE), as in step 2 of module M00988.
Step 3: 2,5-Diaminopyrimidine nucleoside triphosphate => 2,5-Diamino-6-(5'-triphosphoryl-3',4'-trihydroxy-2'-oxopentyl)-amino-4-oxopyrimidine. Reaction R05048 (folE), as in step 3 of module M00988.
Step 4: 2,5-Diamino-6-(5'-triphosphoryl-3',4'-trihydroxy-2'-oxopentyl)-amino-4-oxopyrimidine => 7,8-Dihydroneopterin 3'-triphosphate. Reaction R04639 (folE), as in step 4 of module M00988.
Step 5: 7,8-Dihydroneopterin 3'-triphosphate => Dihydroneopterin phosphate. 7,8-Dihydroneopterin 3'-triphosphate + H2O <=> Dihydroneopterin phosphate + Diphosphate (R04638, EC 3.6.1.67). Catalysed by dihydroneopterin triphosphate diphosphatase: nudB (ACK8NJ_09860).
Step 6: Dihydroneopterin phosphate => 7,8-Dihydroneopterin. Reaction R04621.
Alternative to steps 5-6: 7,8-Dihydroneopterin 3'-triphosphate => 7,8-Dihydroneopterin. 7,8-Dihydroneopterin 3'-triphosphate + 3 H2O <=> 7,8-Dihydroneopterin + 3 Orthophosphate (R04620, EC 3.1.3.1). Catalysed by alkaline phosphatase: phoA (ACK8NJ_17860).
Step 7: 7,8-Dihydroneopterin => 6-(Hydroxymethyl)-7,8-dihydropterin. 7,8-Dihydroneopterin <=> Glycolaldehyde + 6-(Hydroxymethyl)-7,8-dihydropterin (R03504, EC 4.1.2.25). Catalysed by 7,8-dihydroneopterin aldolase/epimerase/oxygenase: folB (ACK8NJ_03280).
Step 8: 6-(Hydroxymethyl)-7,8-dihydropterin => 6-Hydroxymethyl-7,8-dihydropterin diphosphate. ATP + 6-(Hydroxymethyl)-7,8-dihydropterin <=> AMP + 6-Hydroxymethyl-7,8-dihydropterin diphosphate (R03503, EC 2.7.6.3). Catalysed by 2-amino-4-hydroxy-6-hydroxymethyldihydropteridine diphosphokinase: folK (ACK8NJ_19145).
Step 9: From the product of step 7: 6-(Hydroxymethyl)-7,8-dihydropterin => Dihydropteroate. 6-(Hydroxymethyl)-7,8-dihydropterin + 4-Aminobenzoate <=> Dihydropteroate + H2O (R03066, EC 2.5.1.15). Catalysed by dihydropteroate synthase: folP (ACK8NJ_02705).
Step 10: From the product of step 8: 6-Hydroxymethyl-7,8-dihydropterin diphosphate => Dihydropteroate. 6-Hydroxymethyl-7,8-dihydropterin diphosphate + 4-Aminobenzoate <=> Diphosphate + Dihydropteroate (R03067, EC 2.5.1.15). Catalysed by dihydropteroate synthase: folP.
Step 11: Dihydropteroate => Dihydrofolate. Reaction R02237.
Step 12: Dihydrofolate <=> Tetrahydrofolate. Tetrahydrofolate + NAD+ <=> Dihydrofolate + NADH + H+ (R00936, EC 1.5.1.3). Catalysed by dihydrofolate reductase: folA (ACK8NJ_19620); dihydromonapterin reductase / dihydrofolate reductase: folM (ACK8NJ_11215). Alternatively: Tetrahydrofolate + NADP+ <=> Dihydrofolate + NADPH + H+ (R00939, EC 1.5.1.3). Catalysed by dihydrofolate reductase: folA; dihydromonapterin reductase / dihydrofolate reductase: folM.

Molybdenum cofactor biosynthesis, GTP => molybdenum cofactor (module M00880, partly present)
Step 1: GTP => (8S)-3',8-Cyclo-7,8-dihydroguanosine 5'-triphosphate. GTP + S-Adenosyl-L-methionine + Reduced acceptor <=> (8S)-3',8-Cyclo-7,8-dihydroguanosine 5'-triphosphate + 5'-Deoxyadenosine + L-Methionine + Acceptor (R09394, EC 4.1.99.22). Catalysed by GTP 3',8-cyclase: moaA (ACK8NJ_15995).
Step 2: (8S)-3',8-Cyclo-7,8-dihydroguanosine 5'-triphosphate => Precursor Z. (8S)-3',8-Cyclo-7,8-dihydroguanosine 5'-triphosphate + H2O <=> Precursor Z + Diphosphate (R11372, EC 4.6.1.17). Catalysed by cyclic pyranopterin monophosphate synthase: moaC (ACK8NJ_15985).
Step 3: Precursor Z => Molybdopterin. Precursor Z + 2 Thiocarboxy-[sulfur-carrier protein] <=> Molybdopterin + 2 Sulfur-carrier protein (R09395, EC 2.8.1.12). Catalysed by molybdopterin synthase catalytic subunit: moaE (ACK8NJ_15975).
Step 4: Molybdopterin => Adenylated molybdopterin. ATP + Molybdopterin <=> Diphosphate + Adenylated molybdopterin (R09726, EC 2.7.7.75). Catalysed by molybdopterin adenylyltransferase: moaB (ACK8NJ_15990); molybdopterin adenylyltransferase: mog (ACK8NJ_19820).
Step 5: Adenylated molybdopterin => Molybdoenzyme molybdenum cofactor. Reaction R09735.

Further reactions
GTP => 2,5-Diamino-6-(5-phospho-D-ribosylamino)pyrimidin-4(3H)-one. GTP + 4 H2O <=> Formate + 2,5-Diamino-6-(5-phospho-D-ribosylamino)pyrimidin-4(3H)-one + 2 Orthophosphate (R00425, EC 3.5.4.25). Catalysed by GTP cyclohydrolase II: ribA (ACK8NJ_13035).
7,8-Dihydroneopterin 3'-triphosphate => 6-Pyruvoyltetrahydropterin. 7,8-Dihydroneopterin 3'-triphosphate <=> 6-Pyruvoyltetrahydropterin + Triphosphate (R04286, EC 4.2.3.12). Catalysed by 6-pyruvoyltetrahydropterin/6-carboxytetrahydropterin synthase: queD.
7,8-Dihydroneopterin 3'-triphosphate <=> 7,8-Dihydromonapterin 3'-triphosphate (R11082, EC 5.1.99.7). Catalysed by D-erythro-7,8-dihydroneopterin triphosphate epimerase: folX (ACK8NJ_07510).
7,8-Dihydroneopterin => 7,8-Dihydroxanthopterin. 7,8-Dihydroneopterin + Oxygen <=> 7,8-Dihydroxanthopterin + Formate + Glycolaldehyde (R11037, EC 1.13.11.81). Catalysed by 7,8-dihydroneopterin aldolase/epimerase/oxygenase: folB.
7,8-Dihydroneopterin <=> 7,8-Dihydromonapterin (R11073, EC 5.1.99.8). Catalysed by 7,8-dihydroneopterin aldolase/epimerase/oxygenase: folB.
7,8-Dihydromonapterin => 5,6,7,8-Tetrahydromonapterin. 5,6,7,8-Tetrahydromonapterin + NADP+ <=> 7,8-Dihydromonapterin + NADPH + H+ (R11019, EC 1.5.1.50). Catalysed by dihydromonapterin reductase / dihydrofolate reductase: folM.
Dihydrofolate <=> Folate. Dihydrofolate + NAD+ <=> Folate + NADH + H+ (R02235, EC 1.5.1.3). Catalysed by dihydrofolate reductase: folA.
Folate => Tetrahydrofolate. Tetrahydrofolate + 2 NAD+ <=> Folate + 2 NADH + 2 H+ (R00937, EC 1.5.1.3). Catalysed by dihydrofolate reductase: folA.
Folate => Tetrahydrofolate. Tetrahydrofolate + 2 NADP+ <=> Folate + 2 NADPH + 2 H+ (R00940, EC 1.5.1.3). Catalysed by dihydrofolate reductase: folA.
Dihydrofolate <=> Folate. Dihydrofolate + NADP+ <=> Folate + NADPH + H+ (R02236, EC 1.5.1.3). Catalysed by dihydrofolate reductase: folA.
7,8-Dihydrobiopterin => Tetrahydrobiopterin. Tetrahydrobiopterin + NADP+ <=> 7,8-Dihydrobiopterin + NADPH + H+ (R11765, EC 1.5.1.3). Catalysed by dihydrofolate reductase: folA.
Molybdoenzyme molybdenum cofactor => Cytidylyl molybdenum cofactor. Molybdoenzyme molybdenum cofactor + CTP <=> Cytidylyl molybdenum cofactor + Diphosphate (R11582, EC 2.7.7.76). Catalysed by molybdenum cofactor cytidylyltransferase: mocA (ACK8NJ_04530).
Chorismate => 4-Amino-4-deoxychorismate. Chorismate + L-Glutamine <=> 4-Amino-4-deoxychorismate + L-Glutamate (R01716, EC 2.6.1.85). Catalysed by para-aminobenzoate synthetase component II: pabA (ACK8NJ_01830); para-aminobenzoate synthetase component I: pabB (ACK8NJ_10155).
4-Amino-4-deoxychorismate => 4-Aminobenzoate. 4-Amino-4-deoxychorismate <=> 4-Aminobenzoate + Pyruvate (R05553, EC 4.1.3.38). Catalysed by 4-amino-4-deoxychorismate lyase: pabC (ACK8NJ_14260).

Modules complete in this genome
PreQ1 biosynthesis, GTP => 7-Aminomethyl-7-deazaguanine (M00988)
